Cardiolipin Biosynthesis CL(22:5(7Z,10Z,13Z,16Z,19Z)/18:2(9Z,12Z)/22:5(7Z,10Z,13Z,16Z,19Z)/22:6(4Z,7Z,10Z,13Z,16Z,19Z)) (SMP0030108, PW030986)

Organism: Homo sapiens
Category: Metabolic

Description
Cardiolipin (CL) is an important component of the inner mitochondrial membrane where it constitutes about 20% of the total lipid composition. It is essential for the optimal function of numerous enzymes that are involved in mitochondrial energy metabolism. (Wikipedia) Cardiolipin biosynthesis occurs mainly in the mitochondria, but there also exists an alternative synthesis route for CDP-diacylglycerol that takes place in the endoplasmic reticulum. This second route may supplement this pathway. All membrane-localized enzymes are coloured dark green in the image. First, dihydroxyacetone phosphate (or glycerone phosphate) from glycolysis is used by the cytosolic enzyme glycerol-3-phosphate dehydrogenase [NAD(+)] to synthesize sn-glycerol 3-phosphate. Second, the mitochondrial outer membrane enzyme glycerol-3-phosphate acyltransferase esterifies an acyl-group to the sn-1 position of sn-glycerol 3-phosphate to form 1-acyl-sn-glycerol 3-phosphate (lysophosphatidic acid or LPA). Third, the enzyme 1-acyl-sn-glycerol-3-phosphate acyltransferase converts LPA into phosphatidic acid (PA or 1,2-diacyl-sn-glycerol 3-phosphate) by esterifying an acyl-group to the sn-2 position of the glycerol backbone. PA is then transferred to the inner mitochondrial membrane to continue cardiolipin synthesis. Fourth, magnesium-dependent phosphatidate cytidylyltransferase catalyzes the conversion of PA into CDP-diacylglycerol. Fifth, CDP-diacylglycerol--glycerol-3-phosphate 3-phosphatidyltransferase synthesizes phosphatidylglycerophosphate (PGP). Sixth, phosphatidylglycerophosphatase and protein-tyrosine phosphatase dephosphorylates PGP to form phosphatidylglycerol (PG). Last, cardiolipin synthase catalyzes the synthesis of cardiolipin by transferring a phosphatidyl group from a second CDP-diacylglycerol to PG. It requires a divalent metal cation cofactor.

Proteins
Phosphatidate cytidylyltransferase 2 (CDS2, O95674); Cardiolipin synthase (CRLS1, Q9UJA2); CDP-diacylglycerol--glycerol-3-phosphate 3-phosphatidyltransferase, mitochondrial (PGS1, Q32NB8); Glycerol-3-phosphate acyltransferase 1, mitochondrial (GPAM, Q9HCL2); Glycerol-3-phosphate dehydrogenase [NAD(+)], cytoplasmic (GPD1, P21695); Phosphatidylglycerophosphatase and protein-tyrosine phosphatase 1 (PTPMT1, Q8WUK0); 1-acyl-sn-glycerol-3-phosphate acyltransferase epsilon (AGPAT5, Q9NUQ2)

Metabolites
CDP-DG(22:5(7Z,10Z,13Z,16Z,19Z)/18:2(9Z,12Z)); CDP-DG(22:5(7Z,10Z,13Z,16Z,19Z)/22:6(4Z,7Z,10Z,13Z,16Z,19Z)); CL(22:5(7Z,10Z,13Z,16Z,19Z)/18:2(9Z,12Z)/22:5(7Z,10Z,13Z,16Z,19Z)/22:6(4Z,7Z,10Z,13Z,16Z,19Z)); Clupanodonoyl-CoA; Coenzyme A; Cytidine monophosphate; Cytidine triphosphate; Dihydroxyacetone phosphate; Glycerol 3-phosphate; Hydrogen Ion; LPA(22:5(7Z,10Z,13Z,16Z,19Z)/0:0); Linoleoyl-CoA; NAD; NADH; PA(22:5(7Z,10Z,13Z,16Z,19Z)/18:2(9Z,12Z)); PG(22:5(7Z,10Z,13Z,16Z,19Z)/18:2(9Z,12Z)); PGP(22:5(7Z,10Z,13Z,16Z,19Z)/18:2(9Z,12Z)); Phosphate; Pyrophosphate; Water

Steps
1. NADH + Dihydroxyacetone phosphate + Hydrogen Ion => NAD + Glycerol 3-phosphate; catalysed by Glycerol-3-phosphate dehydrogenase [NAD(+)], cytoplasmic (GPD1)
2. Clupanodonoyl-CoA + Glycerol 3-phosphate => Coenzyme A + LPA(22:5(7Z,10Z,13Z,16Z,19Z)/0:0); catalysed by Glycerol-3-phosphate acyltransferase 1, mitochondrial (GPAM)
3. Linoleoyl-CoA + LPA(22:5(7Z,10Z,13Z,16Z,19Z)/0:0) => PA(22:5(7Z,10Z,13Z,16Z,19Z)/18:2(9Z,12Z)) + Coenzyme A; catalysed by 1-acyl-sn-glycerol-3-phosphate acyltransferase epsilon (AGPAT5)
4. PA(22:5(7Z,10Z,13Z,16Z,19Z)/18:2(9Z,12Z)) + Cytidine triphosphate => CDP-DG(22:5(7Z,10Z,13Z,16Z,19Z)/18:2(9Z,12Z)) + Pyrophosphate; catalysed by Phosphatidate cytidylyltransferase 2 (CDS2); EC 2.7.7.41
5. CDP-DG(22:5(7Z,10Z,13Z,16Z,19Z)/18:2(9Z,12Z)) + Glycerol 3-phosphate => Cytidine monophosphate + PGP(22:5(7Z,10Z,13Z,16Z,19Z)/18:2(9Z,12Z)); catalysed by CDP-diacylglycerol--glycerol-3-phosphate 3-phosphatidyltransferase, mitochondrial (PGS1); EC 2.7.8.5
6. Water + PGP(22:5(7Z,10Z,13Z,16Z,19Z)/18:2(9Z,12Z)) => Phosphate + PG(22:5(7Z,10Z,13Z,16Z,19Z)/18:2(9Z,12Z)); catalysed by Phosphatidylglycerophosphatase and protein-tyrosine phosphatase 1 (PTPMT1)
7. CDP-DG(22:5(7Z,10Z,13Z,16Z,19Z)/22:6(4Z,7Z,10Z,13Z,16Z,19Z)) + PG(22:5(7Z,10Z,13Z,16Z,19Z)/18:2(9Z,12Z)) => Cytidine monophosphate + CL(22:5(7Z,10Z,13Z,16Z,19Z)/18:2(9Z,12Z)/22:5(7Z,10Z,13Z,16Z,19Z)/22:6(4Z,7Z,10Z,13Z,16Z,19Z)); catalysed by Cardiolipin synthase (CRLS1)

Linked pathways
Glycolysis via Dihydroxyacetone phosphate

References
PMID 16678169, PMID 21173190, PMID 22409430, PMID 18238778, PMID 16460752, PMID 24549054, PMID 7772607, PMID 14702039, PMID 17974005